MEint6647_SEED_model (celawson87/reverseEcology): Cysteine and methionine metabolism
Organism: an organism or community that the file does not name
4 reactions and 3 genes.
The model file names no subsystems; reactions are grouped by the subsystem or pathway that their identifiers have in BiGG, VMH, KEGG or MetaCyc, so a group may be only a fragment of its pathway.

reaction | equation | compartment | EC | gene rule | PMID
O3-Acetyl-L-serine acetate-lyase (adding hydrogen sulfide) | H2S + O-Acetyl-L-serine → H+ + L-Cysteine + Acetate | cytosol_0 | 2.5.1.47 | kb|g.261708.CDS.192 | -
O-Acetyl-L-homoserine succinate-lyase (adding cysteine) | O-Acetyl-L-homoserine + L-Cysteine ⇌ Cystathionine + Acetate | cytosol_0 | 4.2.99.9 | kb|g.261708.CDS.745 | -
5-Methyltetrahydrofolate:L-homocysteine S-methyltransferase | 5-Methyltetrahydrofolate + Homocysteine ⇌ L-Methionine + Tetrahydrofolate | cytosol_0 | 2.1.1.14 | kb|g.261708.CDS.803 | -
O-Succinyl-L-homoserine succinate-lyase (adding cysteine) | H2O + O-Succinyl-L-homoserine → H+ + Succinate + NH3 + 2-Oxobutyrate | cytosol_0 | 2.5.1.48 | kb|g.261708.CDS.745 | -